Lachnobacterium_bovis_NK4B19_[LacbovNK4B19_FD]-draft (thh32/MiMiC2): L-glutamate degradation V (via hydroxyglutarate)
Organism: Lachnobacterium bovis NK4B19
25 reactions and 3 genes.

reaction | equation | compartment | EC | gene rule | PMID
rxn00875_c0: Butanoyl-CoA:acetate CoA-transferase | Acetate + Butyryl-CoA ⇌ Acetyl-CoA + Butyrate | cytosol | 2.8.3.8 | scaffold00017_23076_24377 | -
rxn00178_c0: Acetyl-CoA:acetyl-CoA C-acetyltransferase | 2 Acetyl-CoA ⇌ CoA + Acetoacetyl-CoA | cytosol | 2.3.1.16, 2.3.1.9 | scaffold00006_21647_20463 | -
rxn01451_c0: (S)-3-Hydroxybutanoyl-CoA:NAD+ oxidoreductase | NAD + (S)-3-Hydroxybutyryl-CoA ⇌ H+ + NADH + Acetoacetyl-CoA | cytosol | 1.1.1.35 | scaffold00006_20334_19495 | -
rxn00874_c0: butanoyl-CoA:acetyl-CoA C-butanoyltransferase | Acetyl-CoA + Butyryl-CoA ⇌ CoA + 3-Oxohexanoyl-CoA | cytosol | 2.3.1.16 | scaffold00006_21647_20463 | -
rxn03249_c0: (S)-Hydroxyhexanoyl-CoA:NAD+ oxidoreductase | NAD + (S)-Hydroxyhexanoyl-CoA ⇌ H+ + NADH + 3-Oxohexanoyl-CoA | cytosol | 1.1.1.35 | scaffold00006_20334_19495 | -
rxn02167_c0: (S)-3-Hydroxybutanoyl-CoA hydro-lyase | (S)-3-Hydroxybutyryl-CoA ⇌ H2O + Crotonyl-CoA | cytosol | 4.2.1.55 | - | -
rxn02168_c0: (3R)-3-Hydroxybutanoyl-CoA hydro-lyase | (R)-3-Hydroxybutanoyl-CoA ⇌ H2O + Crotonyl-CoA | cytosol | 4.2.1.55 | - | -
rxn03874_c0: rxn03874 | H2O + H+ + Crotonyl-CoA ⇌ 3-Hydroxybutanoyl-CoA | cytosol | 4.2.1.55 | - | -
rxn03239_c0: (S)-3-Hydroxyhexadecanoyl-CoA:NAD+ oxidoreductase | NAD + (S)-3-Hydroxyhexadecanoyl-CoA ⇌ H+ + NADH + 3-Oxopalmitoyl-CoA | cytosol | 1.1.1.35 | scaffold00006_20334_19495 | -
rxn03242_c0: (S)-3-Hydroxydodecanoyl-CoA:NAD+ oxidoreductase | NAD + (S)-3-Hydroxydodecanoyl-CoA ⇌ H+ + NADH + 3-Oxododecanoyl-CoA | cytosol | 1.1.1.35 | scaffold00006_20334_19495 | -
rxn03244_c0: (S)-Hydroxydecanoyl-CoA:NAD+ oxidoreductase | NAD + (S)-Hydroxydecanoyl-CoA ⇌ H+ + NADH + 3-Oxodecanoyl-CoA | cytosol | 1.1.1.35 | scaffold00006_20334_19495 | -
rxn03246_c0: (S)-Hydroxyoctanoyl-CoA:NAD+ oxidoreductase | NAD + (S)-Hydroxyoctanoyl-CoA ⇌ H+ + NADH + 3-Oxooctanoyl-CoA | cytosol | 1.1.1.35 | scaffold00006_20334_19495 | -
rxn03287_c0: 3alpha,7alpha,24-trihydroxy-5beta-cholestanoyl-CoA:NAD+ oxidoreductase | NAD + 3alpha,7alpha,24-Trihydroxy-5beta-cholestanoyl-CoA ⇌ H+ + NADH + 3alpha,7alpha-Dihydroxy-5beta-24-oxocholestanoyl-CoA | cytosol | 1.1.1.35 | scaffold00006_20334_19495 | -
rxn03289_c0: 3alpha,7alpha,12alpha,24-tetrahydroxy-5beta-cholestanoyl-CoA:NAD+ oxidoreductase | NAD + 3alpha,7alpha,12alpha,24-Tetrahydroxy-5beta-cholestanoyl-CoA ⇌ H+ + NADH + 3alpha,7alpha,12alpha-Trihydroxy-5beta-24-oxocholestanoyl-CoA | cytosol | 1.1.1.35 | scaffold00006_20334_19495 | -
rxn15495_c0: 3alpha,7alpha,12alpha,24-tetrahydroxy-5beta-cholestanoyl-CoA:NAD+ oxidoreductase | NAD + (24R,25R)-3alpha,7alpha,12alpha,24-Tetrahydroxy-5beta-cholestan-26- oyl-CoA ⇌ H+ + NADH + 3alpha,7alpha,12alpha-Trihydroxy-5beta-24-oxocholestanoyl-CoA | cytosol | 1.1.1.35 | scaffold00006_20334_19495 | -
rxn03860_c0: (3S)-3-Hydroxyacyl-CoA:NAD+ oxidoreductase | NAD + (Hydroxymethylphenyl)succinyl-CoA ⇌ H+ + NADH + Benzoylsuccinyl-CoA | cytosol | 1.1.1.35 | scaffold00006_20334_19495 | -
rxn04750_c0: (S)-3-hydroxyacyl-CoA:NAD+ oxidoreductase | H+ + NADH + 3-Oxoadipyl-CoA → NAD + (3S)-3-Hydroxyadipyl-CoA | cytosol | 1.1.1.157 | scaffold00006_20334_19495 | -
rxn06037_c0: (3S)-3-Hydroxyacyl-CoA:NAD+ oxidoreductase | NAD + (S)-3-Hydroxyacyl-CoA ⇌ H+ + NADH + 3-Oxoacyl-CoA | cytosol | 1.1.1.35 | scaffold00006_20334_19495 | -
rxn06777_c0: (S)-3-Hydroxytetradecanoyl-CoA:NAD+ oxidoreductase | H+ + NADH + 3-Oxotetradecanoyl-CoA → NAD + (S)-3-Hydroxytetradecanoyl-CoA | cytosol | 1.1.1.35 | scaffold00006_20334_19495 | -
rxn07680_c0: rxn07680 | NAD + 3-Hydroxy-OPC8-CoA ⇌ H+ + NADH + 3-Oxo-OPC8-CoA | cytosol | 1.1.1.35 | scaffold00006_20334_19495 | -
rxn07684_c0: rxn07684 | NAD + 3-Hydroxy-OPC6-CoA ⇌ H+ + NADH + 3-Oxo-OPC6-CoA | cytosol | 1.1.1.35 | scaffold00006_20334_19495 | -
rxn07688_c0: rxn07688 | NAD + 3-Hydroxy-OPC4-CoA ⇌ H+ + NADH + 3-Oxo-OPC4-CoA | cytosol | 1.1.1.35 | scaffold00006_20334_19495 | -
rxn07883_c0: 3-hydroxy-5-methylhex-4-enoyl-CoA:NAD+ oxidoreductase | NAD + 3-Hydroxy-5-methylhex-4-enoyl-CoA ⇌ H+ + NADH + 5-Methyl-3-oxo-4-hexenoyl-CoA | cytosol | 1.1.1.35 | scaffold00006_20334_19495 | -
rxn08700_c0: 3-hydroxyacyl-CoA dehydrogenase (3-oxooctadecanoyl-CoA) | NAD + (S)-3-Hydroxyoctadecanoyl-CoA → H+ + NADH + 3-Oxostearoyl-CoA | cytosol | 1.1.1.35 | scaffold00006_20334_19495 | -
rxn15510_c0: 3-Hydroxy-2-methylpropanoate:NAD+ oxidoreductase | NAD + (2R)-3-hydroxy-2-methylpropanoate ⇌ H+ + NADH + (2S)-2-methyl-3-oxopropanoate | cytosol | 1.1.1.35 | scaffold00006_20334_19495 | -